Pathway: Nicotinate and nicotinamide metabolism - Methanosarcina thermophila CHTI-55
KEGG pathway mthe00760
Organism: Methanosarcina thermophila CHTI-55 (Prokaryotes > Archaea > Methanobacteriota > Methanosarcina)
The steps and any description are KEGG's general ones. This genome's genes are matched to them by orthology.
Class: Metabolism > Metabolism of cofactors and vitamins

## NAD biosynthesis, aspartate => quinolinate => NAD (module M00115, partly present)
1. L-Aspartate => Iminoaspartate. L-Aspartate + NAD+ <=> Iminoaspartate + NADH + H+ (R07410, EC 1.4.1.21). Catalysed by aspartate dehydrogenase: MSTHC_1958. Alternatively: L-Aspartate + NADP+ <=> Iminoaspartate + NADPH + H+ (R07407, EC 1.4.1.21). Catalysed by aspartate dehydrogenase: MSTHC_1958.
2. Iminoaspartate => Quinolinate. Quinolinate + 2 H2O + Orthophosphate <=> Iminoaspartate + Glycerone phosphate (R04292, EC 2.5.1.72). Catalysed by quinolinate synthase: MSTHC_0380, MSTHC_1959.
3. Quinolinate => Nicotinate D-ribonucleotide. Nicotinate D-ribonucleotide + Diphosphate + CO2 <=> Quinolinate + 5-Phospho-alpha-D-ribose 1-diphosphate (R03348, EC 2.4.2.19). Catalysed by nicotinate-nucleotide pyrophosphorylase (carboxylating): MSTHC_1519, MSTHC_1957.
4. Nicotinate D-ribonucleotide <=> Deamino-NAD+. ATP + Nicotinate D-ribonucleotide <=> Diphosphate + Deamino-NAD+ (R03005, EC 2.7.7.1). Catalysed by nicotinamide-nucleotide adenylyltransferase: MSTHC_0890.
5. Deamino-NAD+ => NAD+. ATP + Deamino-NAD+ + Ammonia <=> AMP + Diphosphate + NAD+ (R00189, EC 6.3.1.5). Catalysed by NAD+ synthase: MSTHC_0878, MSTHC_2108, MSTHC_2225.

## Further reactions
Succinate semialdehyde => Succinate. Succinate semialdehyde + NAD+ + H2O <=> Succinate + NADH + H+ (R00713, EC 1.2.1.16). Catalysed by succinate-semialdehyde dehydrogenase / glutarate-semialdehyde dehydrogenase: MSTHC_0768, MSTHC_1025, MSTHC_2411.
Succinate semialdehyde => Succinate. Succinate semialdehyde + NADP+ + H2O <=> Succinate + NADPH + H+ (R00714, EC 1.2.1.16, 1.2.1.79). Catalysed by succinate-semialdehyde dehydrogenase / glutarate-semialdehyde dehydrogenase: MSTHC_0768, MSTHC_1025, MSTHC_2411.
Nicotinate D-ribonucleotide <=> Nicotinate. Nicotinate D-ribonucleotide + Diphosphate + ADP + Orthophosphate <=> Nicotinate + 5-Phospho-alpha-D-ribose 1-diphosphate + ATP + H2O + H+ (R01724, EC 6.3.4.21). Catalysed by nicotinate phosphoribosyltransferase: MSTHC_0130.
Nicotinate D-ribonucleotide => Nicotinate D-ribonucleoside. Nicotinate D-ribonucleotide + H2O <=> Nicotinate D-ribonucleoside + Orthophosphate (R03346, EC 3.1.3.5). Catalysed by 5'/3'-nucleotidase: MSTHC_1394.
Deamino-NAD+ => Nicotinate D-ribonucleotide. Deamino-NAD+ + H2O <=> AMP + Nicotinate D-ribonucleotide (R03004, EC 3.6.1.22). Catalysed by NAD+ diphosphatase: MSTHC_0438.
NAD+ => Nicotinamide D-ribonucleotide. NAD+ + H2O <=> AMP + Nicotinamide D-ribonucleotide (R00103, EC 3.6.1.22). Catalysed by NAD+ diphosphatase: MSTHC_0438.
Nicotinamide D-ribonucleotide <=> NAD+. ATP + Nicotinamide D-ribonucleotide <=> Diphosphate + NAD+ (R00137, EC 2.7.7.1). Catalysed by nicotinamide-nucleotide adenylyltransferase: MSTHC_0890.
NAD+ => NADP+. ATP + NAD+ <=> ADP + NADP+ (R00104, EC 2.7.1.23). Catalysed by NAD+ kinase: MSTHC_0290.
Nicotinamide D-ribonucleotide => Nicotinamide-beta-riboside. Nicotinamide D-ribonucleotide + H2O <=> Nicotinamide-beta-riboside + Orthophosphate (R02323, EC 3.1.3.5). Catalysed by 5'/3'-nucleotidase: MSTHC_1394.
